One subsystem of AGORA2 Clostridium sp DL VIII, a genome-scale metabolic model of Clostridium sp DL VIII, version 2.01: 6 reactions and 5 genes.

1. Dihydrouracil Dehydrogenase (NADP) (5,6-dihydro-fluorouracil)
   5,6-Dihydro-5-fluorouracil + NADP+ <-> 5-Fluorouracil + H+ + NADPH  (cytosol)
   Genes: 641107.3.4070_36.peg

2. Chloramphenicol Microbiota nitroreduction
   Chloramphenicol + H+ + NADPH <-> H2O + NADP+ + Nitrosochloramphenicol  (cytosol)
   Genes: 641107.3.4693.peg or 641107.3.638.peg

3. Clonazepam Microbiota nitroreduction
   Clonazepam + 3 H+ + 3 NADPH <-> 7-Aminoclonazepam + 2 H2O + 3 NADP+  (cytosol)
   Genes: 641107.3.4693.peg or 641107.3.638.peg

4. Cytidine Deaminase (Gemcitabine)
   Gemcitabine + H2O + H+ -> 2,2-Difluorodeoxyuridine + Ammonium  (cytosol)
   Genes: 641107.3.4926.peg

5. B-Galactosidase (Lactulose), Extracellular
   H2O + Lactulose -> D-Fructose + D-Galactose  (extracellular space)
   Genes: 641107.3.5332_8.peg

6. Nitrazepam Microbiota nitroreduction
   3 H+ + 3 NADPH + Nitrazepam, Benzalin, Neozepam <-> 7-Amino Nitrozepam + 2 H2O + 3 NADP+  (cytosol)
   Genes: 641107.3.4693.peg or 641107.3.638.peg

Subsystem: Drug metabolism